# Cardiolipin Biosynthesis CL(18:2(9Z,12Z)/18:0/20:4(5Z,8Z,11Z,14Z)/20:2(11Z,14Z)) (SMP0217324)

Organism: Homo sapiens
Category: Metabolic

## Summary
Cardiolipin (CL) is an important component of the inner mitochondrial membrane where it constitutes about 20% of the total lipid composition. It is essential for the optimal function of numerous enzymes that are involved in mitochondrial energy metabolism (Wikipedia). Cardiolipin biosynthesis occurs mainly in the mitochondria, but there also exists an alternative synthesis route for CDP-diacylglycerol that takes place in the endoplasmic reticulum. This second route may supplement this pathway. All membrane-localized enzymes are coloured dark green in the image. First, dihydroxyacetone phosphate (or glycerone phosphate) from glycolysis is used by the cytosolic enzyme glycerol-3-phosphate dehydrogenase [NAD(+)] to synthesize sn-glycerol 3-phosphate. Second, the mitochondrial outer membrane enzyme glycerol-3-phosphate acyltransferase esterifies an acyl-group to the sn-1 position of sn-glycerol 3-phosphate to form 1-acyl-sn-glycerol 3-phosphate (lysophosphatidic acid or LPA). Third, the enzyme 1-acyl-sn-glycerol-3-phosphate acyltransferase converts LPA into phosphatidic acid (PA or 1,2-diacyl-sn-glycerol 3-phosphate) by esterifying an acyl-group to the sn-2 position of the glycerol backbone. PA is then transferred to the inner mitochondrial membrane to continue cardiolipin synthesis. Fourth, magnesium-dependent phosphatidate cytidylyltransferase catalyzes the conversion of PA into CDP-diacylglycerol. Fifth, CDP-diacylglycerol--glycerol-3-phosphate 3-phosphatidyltransferase synthesizes phosphatidylglycerophosphate (PGP). Sixth, phosphatidylglycerophosphatase and protein-tyrosine phosphatase dephosphorylates PGP to form phosphatidylglycerol (PG). Last, cardiolipin synthase catalyzes the synthesis of cardiolipin by transferring a phosphatidyl group from a second CDP-diacylglycerol to PG. It requires a divalent metal cation cofactor.

## References
PMID 16678169, PMID 21173190, PMID 22409430, PMID 16460752, PMID 24549054, PMID 7772607, PMID 14702039, PMID 17974005